Thiamine metabolism in Bradyrhizobium elkanii USDA 76
Subsystem of AGORA 1.03 Bradyrhizobium elkanii USDA 76, a genome-scale metabolic model of Bradyrhizobium elkanii USDA 76. It holds 10 reactions and 8 genes.

- 5-amino-1-(5-phospho-D-ribosyl)imidazole + Water => 4-Amino-5-hydroxymethyl-2-methylpyrimidine + glycolaldehyde + 0.5 O2 + hydrogenphosphate in the cytosol. 4-amino-5-hydroxymethyl-2-methylpyrimidine synthetase, encoded by g.32186.CDS.7136.
- 4-Amino-5-hydroxymethyl-2-methylpyrimidine + ATP => 4-Amino-2-methyl-5-phosphomethylpyrimidine + ADP + proton in the cytosol. hydroxymethylpyrimidine kinase (ATP) (EC 2.7.1.49), encoded by 398525.3.peg.6970.
- 4-Amino-2-methyl-5-phosphomethylpyrimidine + ATP => 2-Methyl-4-amino-5-hydroxymethylpyrimidine diphosphate + ADP in the cytosol. phosphomethylpyrimidine kinase (EC 2.7.4.7), encoded by 398525.3.peg.6970.
- 2-Methyl-4-amino-5-hydroxymethylpyrimidine diphosphate + 4-Methyl-5-(2-phosphoethyl)-thiazole + proton => Diphosphate + Thiamin monophosphate in the cytosol. thiamine-phosphate diphosphorylase (EC 2.5.1.3), encoded by 398525.3.peg.2548 or 398525.3.peg.7606.
- ATP + Thiamin monophosphate => ADP + Thiamine diphosphate in the cytosol. thiamine-phosphate kinase (EC 2.7.4.16), encoded by g.32186.CDS.6829.
- 5-amino-1-(5-phospho-D-ribosyl)imidazole + Water + Nicotinamide adenine dinucleotide => 4-Amino-2-methyl-5-phosphomethylpyrimidine + 2 Formate + 3 proton + Nicotinamide adenine dinucleotide - reduced in the cytosol. 4-amino-2-methyl-5-phosphomethylpyrimidine synthetase, encoded by 398525.3.peg.7607.
- Glycine + O2 => Hydrogen peroxide + Iminoglycine in the cytosol. Glycine oxidase, encoded by g.32186.CDS.7340.
- Glycine + Water + O2 => glyoxylate + Hydrogen peroxide + Ammonium in the cytosol. GLYO1, encoded by g.32186.CDS.7340.
- ATP + L-cysteine + 1-deoxy-D-xylulose 5-phosphate + L-tyrosine => 4-Hydroxy-benzyl alcohol + 4-Methyl-5-(2-phosphoethyl)-thiazole + L-alanine + AMP + carbon dioxide + Water + proton + Diphosphate in the cytosol. thiazole phosphate synthesis, encoded by 398525.3.peg.7605.
- ATP + Thiamin => AMP + proton + Thiamine diphosphate in the cytosol. Thiamin Pyrophosphokinase (Ec 2.7.6.2), encoded by unknown gene.

Genes: g.32186.CDS.7136, 398525.3.peg.7607, g.32186.CDS.7340, 398525.3.peg.6970, 398525.3.peg.7605, g.32186.CDS.6829, 398525.3.peg.2548, 398525.3.peg.7606